Reactions with no subsystem in an organism or community that the file does not name
Subsystem of B. longum H1 (complicatedZ/CGP), a genome-scale metabolic model of an organism or community that the file does not name. It holds 163 reactions and 162 genes.

1. FACOAL160(ISO) (rxn05250_c0), EC 6.2.1.3
   ATP + CoA + fa6 -> PPi + AMP + fa6coa  (cytosol)
   Genes: EFNBMFFP_01093 or EFNBMFFP_01488 or EFNBMFFP_00638 or EFNBMFFP_00025

2. aminopeptidase (rxn12637_c0), EC 3.4.13.18
   H2O + gly-asp-L <-> Glycine + L-Aspartate  (cytosol)
   Genes: EFNBMFFP_00969 or EFNBMFFP_01056 or EFNBMFFP_00009 or EFNBMFFP_00969

3. Gly-Phe aminopeptidase (rxn12846_c0), EC 3.4.11.2
   H2O + Gly-Phe <-> Glycine + L-Phenylalanine  (cytosol)
   Genes: EFNBMFFP_00969 or EFNBMFFP_01056 or EFNBMFFP_00009 or EFNBMFFP_00969

4. aminopeptidase (rxn12641_c0), EC 3.4.13.18
   H2O + L-alanylglycine <-> Glycine + L-Alanine  (cytosol)
   Genes: EFNBMFFP_00969 or EFNBMFFP_01056 or EFNBMFFP_00009 or EFNBMFFP_00969

5. Gly-Try aminopeptidase (rxn12847_c0), EC 3.4.11.2
   H2O + Gly-Tyr <-> Glycine + L-Tyrosine  (cytosol)
   Genes: EFNBMFFP_00969 or EFNBMFFP_01056 or EFNBMFFP_00009 or EFNBMFFP_00969

6. aminopeptidase (rxn12646_c0), EC 3.4.13.18
   H2O + Gly-Gln <-> Glycine + L-Glutamine  (cytosol)
   Genes: EFNBMFFP_00969 or EFNBMFFP_01056 or EFNBMFFP_00009 or EFNBMFFP_00969

7. Gly-Cys aminopeptidase (rxn12844_c0), EC 3.4.11.2
   H2O + Gly-Cys <-> Glycine + L-Cysteine  (cytosol)
   Genes: EFNBMFFP_00969 or EFNBMFFP_01056 or EFNBMFFP_00009 or EFNBMFFP_00969

8. methionyl aminopeptidase (rxn12634_c0)
   H2O + gly-glu-L <-> L-Glutamate + Glycine  (cytosol)
   Genes: EFNBMFFP_00969 or EFNBMFFP_01056 or EFNBMFFP_00009 or EFNBMFFP_00969

9. 10-Formyltetrahydrofolate:L-glutamate ligase (ADP-forming) (rxn01210_c0), EC 6.3.2.12, 6.3.2.17
   ATP + L-Glutamate + 10-Formyltetrahydrofolate -> ADP + Phosphate + H+ + 10-Formyl-THF-L-glutamate  (cytosol)
   Genes: EFNBMFFP_00533 and EFNBMFFP_00533

10. methionyl aminopeptidase (rxn12640_c0)
   H2O + ala-L-glu-L <-> L-Glutamate + L-Alanine  (cytosol)
   Genes: EFNBMFFP_00969 or EFNBMFFP_01056 or EFNBMFFP_00009 or EFNBMFFP_00969

11. Protein synthesis (B. subtilis) (rxn05296_c0)
   0.493258 L-Glutamate + 0.773571 Glycine + 0.505647 L-Alanine + 0.611733 L-Lysine + 0.280313 L-Aspartate + 0.365491 L-Arginine + 0.493258 L-Glutamine + 0.409629 L-Serine + 0.214494 L-Methionine + 0.102988 L-Tryptophan + 0.332968 L-Phenylalanine + 0.209848 L-Tyrosine + 0.107634 L-Cysteine + 0.656645 L-Leucine + 0.154869 L-Histidine + 0.304318 L-Proline + 0.280313 L-Asparagine + 0.581533 L-Valine + 0.353101 L-Threonine + 0.511068 L-Isoleucine <-> Protein + 7.74268 H2O  (cytosol)
   Genes: (EFNBMFFP_00114 and EFNBMFFP_00776 and EFNBMFFP_01206 and EFNBMFFP_00355 and EFNBMFFP_01448 and EFNBMFFP_01281 and EFNBMFFP_01326 and EFNBMFFP_01669 and EFNBMFFP_01341 and EFNBMFFP_01339 and EFNBMFFP_01095 and EFNBMFFP_01336 and EFNBMFFP_00518 and EFNBMFFP_01145 and EFNBMFFP_02102 and EFNBMFFP_01310 and EFNBMFFP_00115 and EFNBMFFP_01330 and EFNBMFFP_01456 and EFNBMFFP_00519 and EFNBMFFP_01327 and EFNBMFFP_01322 and EFNBMFFP_00367 and EFNBMFFP_01309 and EFNBMFFP_01323 and EFNBMFFP_00376 and EFNBMFFP_00867 and EFNBMFFP_01680 and EFNBMFFP_01333 and EFNBMFFP_00368 and EFNBMFFP_01413 and EFNBMFFP_00356 and EFNBMFFP_01374 and EFNBMFFP_01325 and EFNBMFFP_00366 and EFNBMFFP_01335 and EFNBMFFP_00058 and EFNBMFFP_01342 and EFNBMFFP_01475 and EFNBMFFP_01324 and EFNBMFFP_00434 and EFNBMFFP_01296 and EFNBMFFP_00663 and EFNBMFFP_01329 and EFNBMFFP_00071 and EFNBMFFP_00629 and EFNBMFFP_01332 and EFNBMFFP_01444 and EFNBMFFP_01661 and EFNBMFFP_01338 and EFNBMFFP_01337 and EFNBMFFP_00353 and EFNBMFFP_02103 and EFNBMFFP_00923 and EFNBMFFP_00884 and EFNBMFFP_01277 and EFNBMFFP_01340 and EFNBMFFP_02099 and EFNBMFFP_00668 and EFNBMFFP_00305 and EFNBMFFP_00848 and EFNBMFFP_01973 and EFNBMFFP_00924 and EFNBMFFP_00885 and EFNBMFFP_02101 and EFNBMFFP_01328 and EFNBMFFP_00757 and EFNBMFFP_01331 and EFNBMFFP_01670 and EFNBMFFP_01334) or EFNBMFFP_01282 or EFNBMFFP_00633 or EFNBMFFP_00807 or EFNBMFFP_01662

12. GramPositiveBiomass (bio1)
   0.026 DNA + 0.5284 Protein + 0.0655 mRNA + 0.00719123 CoA + 0.00719123 ACP + 0.00719123 NAD + 0.00719123 NADP + 0.00719123 K+ + 0.00719123 Mg + 0.00719123 fe3 + 0.00719123 Ca2+ + 0.00719123 Cl- + 0.00719123 Co2+ + 0.00719123 Cu2+ + 0.00719123 FAD + 0.00719123 Fe2+ + 0.00719123 Mn2+ + 0.00719123 Sulfate + 0.00719123 Zn2+ + 0.00719123 Pyridoxal phosphate + 0.00719123 Riboflavin + 0.00719123 S-Adenosyl-L-methionine + 0.00719123 10-Formyltetrahydrofolate + 0.00719123 Tetrahydrofolate + 0.00719123 5-Methyltetrahydrofolate + 0.00719123 GSH + 0.00719123 Heme + 0.00719123 Siroheme + 0.00719123 Spermidine + 0.00719123 Putrescine + 0.00719123 TPP + 0.00719123 Ubiquinone-8 + 0.00719123 2-Demethylmenaquinone 8 + 0.00719123 Menaquinone 8 + 0.00719123 Calomide + 0.00719123 BIOT + 0.00719123 UDP-N-acetylglucosamine + 0.00719123 FMN + 0.0250821 Stearoylcardiolipin (B. subtilis) + 0.0250821 Phosphatidylglycerol dioctadecanoyl + 0.0250821 phosphatidylethanolamine dioctadecanoyl + 0.00309376 Stearoyllipoteichoic acid (n=24), linked, unsubstituted + 0.00309376 Stearoyllipoteichoic acid (n=24), linked, glucose substituted + 0.00309376 Stearoyllipoteichoic acid (n=24), linked, N-acetyl-D-glucosamine + 0.00309376 Stearoyllipoteichoic acid (n=24), linked, D-alanine substituted + 0.00309376 glycerol teichoic acid (n=45), linked, unsubstituted + 0.00309376 glycerol teichoic acid (n=45), linked, D-ala substituted + 0.00309376 glycerol teichoic acid (n=45), linked, glucose substituted + 0.00309376 tcam + 0.00309376 Bactoprenyl diphosphate + 0.00309376 Peptidoglycan polymer (n subunits) + 41.257 ATP + 41.257 H+ -> 0.00719123 apo-ACP + 41.2498 Phosphate + 0.00719123 Dimethylbenzimidazole + 0.00719123 Cobinamide + 0.012375 Peptidoglycan polymer (n-1 subunits) + 41.257 H2O + 41.257 ADP + Biomass  (cytosol)

13. Peptidoglycan subunit synthesis (rxn10199_c0)
   Undecaprenyl-diphospho-N-acetylmuramoyl--N-acetylglucosamine-L-ala-D-glu-meso-2-6-diaminopimeloyl-D-ala-D-ala + Peptidoglycan polymer (n-1 subunits) <-> Bactoprenyl diphosphate + Peptidoglycan polymer (n subunits)  (cytosol)
   Genes: EFNBMFFP_00288

14. methionyl aminopeptidase (rxn12644_c0)
   H2O + ala-L-Thr-L <-> L-Alanine + L-Threonine  (cytosol)
   Genes: EFNBMFFP_00969 or EFNBMFFP_01056 or EFNBMFFP_00009 or EFNBMFFP_00969

15. aminopeptidase (rxn12639_c0), EC 3.4.13.18
   H2O + Ala-Gln <-> L-Alanine + L-Glutamine  (cytosol)
   Genes: EFNBMFFP_00969 or EFNBMFFP_01056 or EFNBMFFP_00009 or EFNBMFFP_00969

16. aminopeptidase (rxn12633_c0), EC 3.4.13.18
   H2O + ala-L-asp-L <-> L-Alanine + L-Aspartate  (cytosol)
   Genes: EFNBMFFP_00969 or EFNBMFFP_01056 or EFNBMFFP_00009 or EFNBMFFP_00969

17. aminopeptidase (rxn12642_c0), EC 3.4.13.18
   H2O + Ala-His <-> L-Alanine + L-Histidine  (cytosol)
   Genes: EFNBMFFP_00969 or EFNBMFFP_01056 or EFNBMFFP_00009 or EFNBMFFP_00969

18. methionyl aminopeptidase (rxn12636_c0)
   H2O + H+ + met-L-ala-L <-> L-Alanine + L-Methionine  (cytosol)
   Genes: EFNBMFFP_00969 or EFNBMFFP_01056 or EFNBMFFP_00009 or EFNBMFFP_00969

19. aminopeptidase (rxn12635_c0), EC 3.4.13.18
   H2O + Gly-Met <-> Glycine + L-Methionine  (cytosol)
   Genes: EFNBMFFP_00969 or EFNBMFFP_01056 or EFNBMFFP_00009 or EFNBMFFP_00969

20. Gly-Leu aminopeptidase (rxn12845_c0), EC 3.4.11.2
   H2O + Gly-Leu <-> Glycine + L-Leucine  (cytosol)
   Genes: EFNBMFFP_00969 or EFNBMFFP_01056 or EFNBMFFP_00009 or EFNBMFFP_00969

21. methionyl aminopeptidase (rxn12645_c0)
   H2O + gly-asn-L <-> Glycine + L-Asparagine  (cytosol)
   Genes: EFNBMFFP_00969 or EFNBMFFP_01056 or EFNBMFFP_00009 or EFNBMFFP_00969

22. Lysophospholipase L1 (2-acylglycerophosphoethanolamine, n-C16:1) (periplasm) (rxn08807_c0), EC 3.1.1.5
   H2O + 1-Acyl-sn-glycero-3-phosphoethanolamine hexadec-9-enoyl <-> H+ + Glycerophosphoethanolamine + hexadecenoate  (cytosol)
   Genes: EFNBMFFP_01356

23. Lysophospholipase L2 (2-acylglycerophosphoethanolamine, n-C12:0) (rxn08838_c0), EC 3.1.1.5
   H2O + 2-Acyl-sn-glycero-3-phosphoethanolamine dodecanoyl <-> H+ + Glycerophosphoethanolamine + ddca  (cytosol)
   Genes: EFNBMFFP_01356

24. Lysophospholipase L1 (2-acylglycerophosphoethanolamine, n-C18:1) (periplasm) (rxn08809_c0), EC 3.1.1.5
   H2O + L-2-Lysophosphatidylethanolamine <-> H+ + Glycerophosphoethanolamine + octadecenoate  (cytosol)
   Genes: EFNBMFFP_01356

25. Lysophospholipase L2 (2-acylglycerophosphoethanolamine, n-C16:0) (rxn08841_c0), EC 3.1.1.5
   H2O + 2-Acyl-sn-glycero-3-phosphoethanolamine (n-C16:0) <-> H+ + Palmitate + Glycerophosphoethanolamine  (cytosol)
   Genes: EFNBMFFP_01356

26. Lysophospholipase L1 (2-acylglycerophosphotidate, n-C16:0) (periplasm) (rxn08799_c0), EC 3.1.1.5
   H2O + 1-hexadecanoyl-sn-glycerol 3-phosphate <-> 2 H+ + Glycerol-3-phosphate + Palmitate  (cytosol)
   Genes: EFNBMFFP_01356

27. isopentadecanoyl-CDPdiacylglycerol:sn-glycerol-3-phosphate 3-phosphatidyltransferase (rxn10262_c0), EC 2.7.8.5
   Glycerol-3-phosphate + CDP-1,2-diisopentadecanoylglycerol <-> CMP + Diisopentadecanoylphosphatidylglycerophosphate  (cytosol)
   Genes: EFNBMFFP_00474

28. Lysophospholipase L2 (2-acylglycerophosphotidate, n-C12:0) (rxn08817_c0), EC 3.1.1.5
   H2O + 2-dodecanoyl-sn-glycerol 3-phosphate <-> 2 H+ + Glycerol-3-phosphate + ddca  (cytosol)
   Genes: EFNBMFFP_01356

29. Lysophospholipase L1 (2-acylglycerophosphotidate, n-C12:0) (periplasm) (rxn08796_c0), EC 3.1.1.5
   H2O + 1-dodecanoyl-sn-glycerol 3-phosphate <-> H+ + Glycerol-3-phosphate + ddca  (cytosol)
   Genes: EFNBMFFP_01356

30. Lysophospholipase L2 (2-acylglycerophosphotidate, n-C18:1) (rxn08823_c0), EC 3.1.1.5
   H2O + 2-octadec-11-enoyl-sn-glycerol 3-phosphate <-> 2 H+ + Glycerol-3-phosphate + octadecenoate  (cytosol)
   Genes: EFNBMFFP_01356

31. Lysophospholipase L1 (2-acylglycerophosphotidate, n-C18:1) (periplasm) (rxn08802_c0), EC 3.1.1.5
   H2O + 1-octadec-11-enoyl-sn-glycerol 3-phosphate <-> 2 H+ + Glycerol-3-phosphate + octadecenoate  (cytosol)
   Genes: EFNBMFFP_01356

32. anteisopentadecanoyl-CDPdiacylglycerol:sn-glycerol-3-phosphate 3-phosphatidyltransferase (rxn10263_c0), EC 2.7.8.5
   Glycerol-3-phosphate + CDP-1,2-dianteisopentadecanoylglycerol <-> CMP + Dianteisopentadecanoylphosphatidylglycerophosphate  (cytosol)
   Genes: EFNBMFFP_00474

33. Phosphatidylglycerol synthase (n-C16:0) (rxn09111_c0), EC 2.7.8.5
   Glycerol-3-phosphate + CDP-1,2-dihexadecanoylglycerol <-> CMP + Phosphatidylglycerophosphate dihexadecanoyl  (cytosol)
   Genes: EFNBMFFP_00474

34. Phosphatidylglycerol synthase (n-C18:1) (rxn09114_c0), EC 2.7.8.5
   Glycerol-3-phosphate + CDP-1,2-dioctadec-11-enoylglycerol <-> CMP + Phosphatidylglycerophosphate dioctadec-11-enoyl  (cytosol)
   Genes: EFNBMFFP_00474

35. Lysophospholipase L2 (2-acylglycerophosphotidate, n-C18:0) (rxn08822_c0), EC 3.1.1.5
   H2O + 2-octadecanoyl-sn-glycerol 3-phosphate <-> 2 H+ + Glycerol-3-phosphate + ocdca  (cytosol)
   Genes: EFNBMFFP_01356

36. Lysophospholipase L1 (2-acylglycerophosphotidate, n-C18:0) (periplasm) (rxn08801_c0), EC 3.1.1.5
   H2O + 1-octadecanoyl-sn-glycerol 3-phosphate <-> H+ + Glycerol-3-phosphate + ocdca  (cytosol)
   Genes: EFNBMFFP_01356

37. isohexadecanoyl-CDPdiacylglycerol:sn-glycerol-3-phosphate 3-phosphatidyltransferase (rxn10264_c0), EC 2.7.8.5
   Glycerol-3-phosphate + CDP-1,2-diisohexadecanoylglycerol <-> CMP + Diisohexadecanoylphosphatidylglycerophosphate  (cytosol)
   Genes: EFNBMFFP_00474

38. Lysophospholipase L2 (2-acylglycerophosphotidate, n-C16:1) (rxn08821_c0), EC 3.1.1.5
   H2O + 2-hexadec-9-enoyl-sn-glycerol 3-phosphate <-> 2 H+ + Glycerol-3-phosphate + hexadecenoate  (cytosol)
   Genes: EFNBMFFP_01356

39. Phosphatidylglycerol synthase (n-C18:0) (rxn09113_c0), EC 2.7.8.5
   Glycerol-3-phosphate + CDP-1,2-dioctadecanoylglycerol <-> CMP + Phosphatidylglycerophosphate dioctadecanoyl  (cytosol)
   Genes: EFNBMFFP_00474

40. Lysophospholipase L2 (2-acylglycerophosphotidate, n-C16:0) (rxn08820_c0), EC 3.1.1.5
   H2O + 2-hexadecanoyl-sn-glycerol 3-phosphate <-> 2 H+ + Glycerol-3-phosphate + Palmitate  (cytosol)
   Genes: EFNBMFFP_01356

41. Phosphatidylglycerol synthase (n-C14:1) (rxn09110_c0), EC 2.7.8.5
   Glycerol-3-phosphate + CDP-1,2-ditetradec-7-enoylglycerol <-> CMP + Phosphatidylglycerophosphate ditetradec-7-enoyl  (cytosol)
   Genes: EFNBMFFP_00474

42. Lysophospholipase L2 (2-acylglycerophosphotidate, n-C14:0) (rxn08818_c0), EC 3.1.1.5
   H2O + 2-tetradecanoyl-sn-glycerol 3-phosphate <-> 2 H+ + Glycerol-3-phosphate + Myristic acid  (cytosol)
   Genes: EFNBMFFP_01356

43. Glycerophosphodiester phosphodiesterase (Glycerophosphoserine) (rxn08668_c0), EC 3.1.4.46
   H2O + Glycerophosphoserine <-> L-Serine + H+ + Glycerol-3-phosphate  (cytosol)
   Genes: EFNBMFFP_01698

44. L-Serine hydro-lyase (adding homocysteine) (rxn00953_c0), EC 4.2.1.22
   L-Serine + Homocysteine <-> H2O + Cystathionine  (cytosol)
   Genes: EFNBMFFP_01945

45. Cystathionine L-homocysteine-lyase (deaminating) (rxn00950_c0), EC 4.4.1.8
   H2O + Cystathionine -> NH3 + Pyruvate + Homocysteine  (cytosol)
   Genes: EFNBMFFP_01684

46. UTP:pyruvate 2-O-phosphotransferase (rxn00460_c0), EC 2.7.1.40
   Pyruvate + UTP -> UDP + Phosphoenolpyruvate + H+  (cytosol)
   Genes: EFNBMFFP_01605

47. CTP:pyruvate 2-O-phosphotransferase (rxn00411_c0), EC 2.7.1.40
   Pyruvate + CTP -> Phosphoenolpyruvate + H+ + CDP  (cytosol)
   Genes: EFNBMFFP_01605

48. anteisoheptadecanoyl-CDPdiacylglycerol:sn-glycerol-3-phosphate 3-phosphatidyltransferase (rxn10260_c0), EC 2.7.8.5
   Glycerol-3-phosphate + CDP-1,2-dianteisoheptadecanoylglycerol <-> CMP + Dianteisoheptadecanoylphosphatidylglycerophosphate  (cytosol)
   Genes: EFNBMFFP_00474

49. Phosphatidylglycerol synthase (n-C14:0) (rxn09109_c0), EC 2.7.8.5
   Glycerol-3-phosphate + CDP-1,2-ditetradecanoylglycerol <-> CMP + Phosphatidylglycerophosphate ditetradecanoyl  (cytosol)
   Genes: EFNBMFFP_00474

50. isoheptadecanoyl-CDPdiacylglycerol:sn-glycerol-3-phosphate 3-phosphatidyltransferase (rxn10259_c0), EC 2.7.8.5
   Glycerol-3-phosphate + CDP-1,2-diisoheptadecanoylglycerol <-> CMP + Diisoheptadecanoylphosphatidylglycerophosphate  (cytosol)
   Genes: EFNBMFFP_00474

51. Lysophospholipase L1 (2-acylglycerophosphotidate, n-C16:1) (periplasm) (rxn08800_c0), EC 3.1.1.5
   H2O + 1-hexadec-9-enoyl-sn-glycerol 3-phosphate <-> 2 H+ + Glycerol-3-phosphate + hexadecenoate  (cytosol)
   Genes: EFNBMFFP_01356

52. isotetradecanoyl-CDPdiacylglycerol:sn-glycerol-3-phosphate 3-phosphatidyltransferase (rxn10261_c0), EC 2.7.8.5
   Glycerol-3-phosphate + CDP-1,2-diisotetradecanoylglycerol <-> CMP + Diisotetradecanoylphosphatidylglycerophosphate  (cytosol)
   Genes: EFNBMFFP_00474

53. Lysophospholipase L1 (2-acylglycerophosphotidate, n-C14:0) (periplasm) (rxn08797_c0), EC 3.1.1.5
   H2O + 1-tetradecanoyl-sn-glycerol 3-phosphate <-> H+ + Glycerol-3-phosphate + Myristic acid  (cytosol)
   Genes: EFNBMFFP_01356

54. Phosphatidylglycerol synthase (n-C12:0) (rxn09108_c0), EC 2.7.8.5
   Glycerol-3-phosphate + CDP-1,2-didodecanoylglycerol <-> CMP + Phosphatidylglycerophosphate didodecanoyl  (cytosol)
   Genes: EFNBMFFP_00474

55. Phosphatidylglycerol synthase (n-C16:1) (rxn09112_c0), EC 2.7.8.5
   Glycerol-3-phosphate + CDP-1,2-dihexadec-9-enoylglycerol <-> CMP + Phosphatidylglycerophosphate dihexadec-9-enoyl  (cytosol)
   Genes: EFNBMFFP_00474

56. Lysophospholipase L2 (2-acylglycerophosphoethanolamine, n-C14:0) (rxn08839_c0), EC 3.1.1.5
   H2O + 2-Acyl-sn-glycero-3-phosphoethanolamine tetradecanoyl <-> H+ + Glycerophosphoethanolamine + Myristic acid  (cytosol)
   Genes: EFNBMFFP_01356

57. Lysophospholipase L2 (2-acylglycerophosphoethanolamine, n-C18:1) (rxn08844_c0), EC 3.1.1.5
   H2O + 2-Acyl-sn-glycero-3-phosphoethanolamine octadec-11-enoyl <-> H+ + Glycerophosphoethanolamine + octadecenoate  (cytosol)
   Genes: EFNBMFFP_01356

58. Lysophospholipase L2 (2-acylglycerophosphoethanolamine, n-C18:0) (rxn08843_c0), EC 3.1.1.5
   H2O + 2-Acyl-sn-glycero-3-phosphoethanolamine (n-C18:0) <-> H+ + Glycerophosphoethanolamine + ocdca  (cytosol)
   Genes: EFNBMFFP_01356

59. Lysophospholipase L1 (2-acylglycerophosphoethanolamine, n-C14:0) (periplasm) (rxn08804_c0), EC 3.1.1.5
   H2O + 1-Acyl-sn-glycero-3-phosphoethanolamine tetradecanoyl <-> H+ + Glycerophosphoethanolamine + Myristic acid  (cytosol)
   Genes: EFNBMFFP_01356

60. Lysophospholipase L1 (2-acylglycerophosphoethanolamine, n-C12:0) (periplasm) (rxn08803_c0), EC 3.1.1.5
   H2O + 1-Acyl-sn-glycero-3-phosphoethanolamine dodecanoyl <-> H+ + Glycerophosphoethanolamine + ddca  (cytosol)
   Genes: EFNBMFFP_01356

61. Lysophospholipase L1 (2-acylglycerophosphoethanolamine, n-C16:0) (periplasm) (rxn08806_c0), EC 3.1.1.5
   H2O + 1-Acyl-sn-glycero-3-phosphoethanolamine hexadecanoyl <-> H+ + Palmitate + Glycerophosphoethanolamine  (cytosol)
   Genes: EFNBMFFP_01356

62. Lysophospholipase L1 (2-acylglycerophosphoglycerol, n-C16:0) (periplasm) (rxn08813_c0), EC 3.1.1.5
   H2O + 1-Acyl-sn-glycero-3-phosphoglycerol hexadecanoyl <-> H+ + Palmitate + Glycerophosphoglycerol  (cytosol)
   Genes: EFNBMFFP_01356

63. Lysophospholipase L2 (2-acylglycerophosphoglycerol, n-C16:0) (rxn08848_c0), EC 3.1.1.5
   H2O + 2-Acyl-sn-glycero-3-phosphoglycerol hexadecanoyl <-> H+ + Palmitate + Glycerophosphoglycerol  (cytosol)
   Genes: EFNBMFFP_01356

64. Glycerophosphodiester phosphodiesterase (Glycerophosphoglycerol) (rxn08669_c0), EC 3.1.4.46
   H2O + Glycerophosphoglycerol -> H+ + Glycerol-3-phosphate + Glycerol  (cytosol)
   Genes: EFNBMFFP_01698

65. Lysophospholipase L1 (2-acylglycerophosphoglycerol, n-C16:1) (periplasm) (rxn08814_c0), EC 3.1.1.5
   H2O + 1-Acyl-sn-glycero-3-phosphoglycerol hexadec-9-enoyl <-> H+ + Glycerophosphoglycerol + hexadecenoate  (cytosol)
   Genes: EFNBMFFP_01356

66. Lysophospholipase L2 (2-acylglycerophosphoglycerol, n-C12:0) (rxn08845_c0), EC 3.1.1.5
   H2O + 2-Acyl-sn-glycero-3-phosphoglycerol dodecanoyl <-> H+ + ddca + Glycerophosphoglycerol  (cytosol)
   Genes: EFNBMFFP_01356

67. Lysophospholipase L1 (2-acylglycerophosphoglycerol, n-C12:0) (periplasm) (rxn08810_c0), EC 3.1.1.5
   H2O + 1-Acyl-sn-glycero-3-phosphoglycerol dodecanoyl <-> H+ + ddca + Glycerophosphoglycerol  (cytosol)
   Genes: EFNBMFFP_01356

68. Lysophospholipase L1 (2-acylglycerophosphoglycerol, n-C18:0) (periplasm) (rxn08815_c0), EC 3.1.1.5
   H2O + 1-Acyl-sn-glycero-3-phosphoglycerol octadecanoyl <-> H+ + ocdca + Glycerophosphoglycerol  (cytosol)
   Genes: EFNBMFFP_01356

69. Lysophospholipase L2 (2-acylglycerophosphoglycerol, n-C18:0) (rxn08850_c0), EC 3.1.1.5
   H2O + 2-Acyl-sn-glycero-3-phosphoglycerol octadecanoyl <-> H+ + ocdca + Glycerophosphoglycerol  (cytosol)
   Genes: EFNBMFFP_01356

70. Lysophospholipase L1 (2-acylglycerophosphoglycerol, n-C14:1) (periplasm) (rxn08812_c0), EC 3.1.1.5
   H2O + 1-Acyl-sn-glycero-3-phosphoglycerol tetradec-7-enoyl <-> H+ + Glycerophosphoglycerol + tetradecenoate  (cytosol)
   Genes: EFNBMFFP_01356

71. Lysophospholipase L2 (2-acylglycerophosphoglycerol, n-C14:0) (rxn08846_c0), EC 3.1.1.5
   H2O + 2-Acyl-sn-glycero-3-phosphoglycerol tetradecanoyl <-> H+ + Glycerophosphoglycerol + Myristic acid  (cytosol)
   Genes: EFNBMFFP_01356

72. Lysophospholipase L2 (2-acylglycerophosphoglycerol, n-C18:1) (rxn08851_c0), EC 3.1.1.5
   H2O + 2-Acyl-sn-glycero-3-phosphoglycerol octadec-11-enoyl <-> H+ + Glycerophosphoglycerol + octadecenoate  (cytosol)
   Genes: EFNBMFFP_01356

73. Lysophospholipase L1 (2-acylglycerophosphoglycerol, n-C14:0) (periplasm) (rxn08811_c0), EC 3.1.1.5
   H2O + 1-Acyl-sn-glycero-3-phosphoglycerol tetradecanoyl <-> H+ + Glycerophosphoglycerol + Myristic acid  (cytosol)
   Genes: EFNBMFFP_01356

74. Lysophospholipase L1 (2-acylglycerophosphoglycerol, n-C18:1) (periplasm) (rxn08816_c0), EC 3.1.1.5
   H2O + 1-Acyl-sn-glycero-3-phosphoglycerol octadec-11-enoyl <-> H+ + Glycerophosphoglycerol + octadecenoate  (cytosol)
   Genes: EFNBMFFP_01356

75. Lysophospholipase L2 (2-acylglycerophosphoglycerol, n-C16:1) (rxn08849_c0), EC 3.1.1.5
   H2O + 2-Acyl-sn-glycero-3-phosphoglycerol hexadec-9-enoyl <-> H+ + Glycerophosphoglycerol + hexadecenoate  (cytosol)
   Genes: EFNBMFFP_01356

76. fatty-acid--CoA ligase (hexadecenoate), peroxisomal (rxn09450_c0)
   ATP + CoA + hexadecenoate -> PPi + AMP + Hexadecenoyl-CoA  (cytosol)
   Genes: EFNBMFFP_01093 or EFNBMFFP_01488 or EFNBMFFP_00638 or EFNBMFFP_00025

77. Lysophospholipase L2 (2-acylglycerophosphoethanolamine, n-C16:1) (rxn08842_c0), EC 3.1.1.5
   H2O + 2-Acyl-sn-glycero-3-phosphoethanolamine hexadec-9-enoyl <-> H+ + Glycerophosphoethanolamine + hexadecenoate  (cytosol)
   Genes: EFNBMFFP_01356

78. Lysophospholipase L1 (2-acylglycerophosphoethanolamine, n-C14:1) (periplasm) (rxn08805_c0), EC 3.1.1.5
   H2O + 1-Acyl-sn-glycero-3-phosphoethanolamine tetradec-7-enoyl <-> H+ + Glycerophosphoethanolamine + tetradecenoate  (cytosol)
   Genes: EFNBMFFP_01356

79. fatty-acid--CoA ligase (octadecenoate) (rxn09448_c0)
   ATP + CoA + octadecenoate -> PPi + AMP + Octadecenoyl-CoA  (cytosol)
   Genes: EFNBMFFP_01093 or EFNBMFFP_01488 or EFNBMFFP_00638 or EFNBMFFP_00025

80. 1-tetradecanoyl-sn-glycerol 3-phosphate O-acyltransferase (n-C14:0) (rxn08084_c0), EC 2.3.1.51
   H+ + Myristoyl-ACP + 1-tetradecanoyl-sn-glycerol 3-phosphate -> ACP + 1,2-ditetradecanoyl-sn-glycerol 3-phosphate  (cytosol)
   Genes: EFNBMFFP_00458

81. CDP-diacylglycerol synthetase (n-C14:0) (rxn08307_c0), EC 2.7.7.41
   CTP + 1,2-ditetradecanoyl-sn-glycerol 3-phosphate -> PPi + H+ + CDP-1,2-ditetradecanoylglycerol  (cytosol)
   Genes: EFNBMFFP_01099

82. isohexadecanoyl-phosphatidate cytidylyltransferase (rxn10225_c0), EC 2.7.7.41
   CTP + 1,2-diisohexadecanoyl-sn-glycerol 3-phosphate -> PPi + H+ + CDP-1,2-diisohexadecanoylglycerol  (cytosol)
   Genes: EFNBMFFP_01099

83. Lactose galactohydrolase (rxn00816_c0), EC 3.2.1.108, 3.2.1.23
   H2O + LACT <-> D-Glucose + Galactose  (cytosol)
   Genes: EFNBMFFP_00056 or EFNBMFFP_01494 or EFNBMFFP_01591 or EFNBMFFP_01933 or EFNBMFFP_01589

84. Maltodextrin glucosidase (maltopentaose) (rxn08934_c0)
   H2O + Maltopentaose <-> D-Glucose + Maltotetraose  (cytosol)
   Genes: EFNBMFFP_00256 or EFNBMFFP_01790

85. Maltodextrin glucosidase (maltohexaose) (rxn08935_c0)
   H2O + Maltohexaose <-> D-Glucose + Maltopentaose  (cytosol)
   Genes: EFNBMFFP_00256 or EFNBMFFP_01790

86. Maltodextrin glucosidase (maltotetraose) (rxn08933_c0)
   H2O + Maltotetraose <-> D-Glucose + Amylotriose  (cytosol)
   Genes: EFNBMFFP_01913 or EFNBMFFP_01824

87. D-glucose aldose-ketose-isomerase (rxn00223_c0), EC 5.3.1.5
   D-Glucose <-> D-Fructose  (cytosol)
   Genes: EFNBMFFP_00832

88. ATP:D-fructose 6-phosphotransferase (rxn00547_c0), EC 2.7.1.1, 2.7.1.4
   ATP + D-Fructose -> ADP + H+ + D-fructose-6-phosphate  (cytosol)
   Genes: EFNBMFFP_00164

89. D-glucose-6-phosphate aldose-ketose-isomerase (rxn00558_c0), EC 5.3.1.9
   D-glucose-6-phosphate <-> D-fructose-6-phosphate  (cytosol)
   Genes: EFNBMFFP_01474

90. Maltodextrin glucosidase (maltoheptaose) (rxn08936_c0)
   H2O + Maltoheptaose <-> D-Glucose + Maltohexaose  (cytosol)
   Genes: EFNBMFFP_01913 or EFNBMFFP_01824

91. Amylomaltase (maltohexaose) (rxn08129_c0), EC 2.4.1.25
   Maltose + Maltohexaose <-> D-Glucose + Maltoheptaose  (cytosol)
   Genes: EFNBMFFP_00251 or EFNBMFFP_01308

92. Maltodextrin phosphorylase (maltohexaose) (rxn08942_c0)
   Phosphate + Maltohexaose <-> Glucose-1-phosphate + Maltopentaose  (cytosol)
   Genes: EFNBMFFP_01371

93. Maltodextrin phosphorylase (maltopentaose) (rxn08941_c0)
   Phosphate + Maltopentaose <-> Glucose-1-phosphate + Maltotetraose  (cytosol)
   Genes: EFNBMFFP_01371

94. 1,4-alpha-glucan-branching enzyme (rxn05740_c0)
   Phosphate + Glycogen <-> Glucose-1-phosphate + glycogen(n-1)  (cytosol)
   Genes: EFNBMFFP_01371

95. Methyltransferase (rxn11944_c0), EC 2.1.1.-
   S-Adenosyl-L-methionine + Tetrahydropteroyltri-L-glutamate -> S-Adenosyl-homocysteine + H+ + 5-Methyltetrahydropteroyltri-L-glutamate  (cytosol)
   Genes: EFNBMFFP_01732

96. S-adenosyl-L-methionine:(E)-prop-1-ene-1,2,3-tricarboxylate 2'-O-methyltransferase (rxn04016_c0), EC 2.1.1.144
   S-Adenosyl-L-methionine + trans-Aconitate <-> S-Adenosyl-homocysteine + (E)-3-(Methoxycarbonyl)pent-2-enedioate  (cytosol)
   Genes: EFNBMFFP_00167

97. CDP-diacylglycerol synthetase (n-C14:1) (rxn08308_c0), EC 2.7.7.41
   CTP + 1,2-ditetradec-7-enoyl-sn-glycerol 3-phosphate -> PPi + H+ + CDP-1,2-ditetradec-7-enoylglycerol  (cytosol)
   Genes: EFNBMFFP_01099

98. dihydroorotic acid (menaquinone-8) (rxn08336_c0), EC 1.3.3.1
   S-Dihydroorotate + Menaquinone 8 -> Orotate + Menaquinol 8  (cytosol)
   Genes: EFNBMFFP_01687

99. NAD kinase (dTTP) (rxn10060_c0), EC 2.7.1.23
   NAD + TTP -> NADP + H+ + dTDP  (cytosol)
   Genes: EFNBMFFP_01658

100. methionyl aminopeptidase (rxn12638_c0)
   H2O + gly-pro-L -> Glycine + L-Proline  (cytosol)
   Genes: EFNBMFFP_00969 or EFNBMFFP_01056 or EFNBMFFP_00009 or EFNBMFFP_00969

101. FACOAL150(anteiso) (rxn05248_c0), EC 6.2.1.3
   ATP + CoA + fa4 -> PPi + AMP + fa4coa  (cytosol)
   Genes: EFNBMFFP_01093 or EFNBMFFP_01488 or EFNBMFFP_00638 or EFNBMFFP_00025

102. isotetradecanoyl-phosphatidate cytidylyltransferase (rxn10222_c0), EC 2.7.7.41
   CTP + 1,2-diisotetradecanoyl-sn-glycerol 3-phosphate -> PPi + H+ + CDP-1,2-diisotetradecanoylglycerol  (cytosol)
   Genes: EFNBMFFP_01099

103. lactate oxidation (rxn08792_c0), EC 1.1.2.3
   L-Lactate + Ubiquinone-8 -> Pyruvate + Ubiquinol-8  (cytosol)
   Genes: EFNBMFFP_01127 or EFNBMFFP_00584

104. Undecaprenyl-diphospho-N-acetylmuramoyl-(N-acetylglucosamine)- (rxn03406_c0), EC 6.3.1.2
   ATP + NH3 + Undecaprenyl-diphospho-N-acetylmuramoyl-(N-acetylglucosamine)-L-alanyl-D-glutamyl-L-lysyl-D-alanyl-D-alanine -> ADP + Phosphate + H+ + Undecaprenyl-diphospho-N-acetylmuramoyl-(N-acetylglucosamine)-L-alanyl-D-glutaminyl-L-lysyl-D-alanyl-D-alanine  (cytosol)
   Genes: EFNBMFFP_00590 or EFNBMFFP_00895

105. guanylate kinase (GMP:dATP) (rxn09562_c0)
   H+ + dATP + GMP <-> GDP + dADP  (cytosol)
   Genes: EFNBMFFP_00176

106. Isomaltose 6-alpha-D-glucanohydrolase (rxn01259_c0), EC 3.2.1.10
   H2O + Brachiose -> 2 D-Glucose  (cytosol)
   Genes: EFNBMFFP_01913 or EFNBMFFP_01824

107. CDP-diacylglycerol synthetase (n-C18:0) (rxn08311_c0), EC 2.7.7.41
   CTP + 1,2-dioctadecanoyl-sn-glycerol 3-phosphate -> PPi + H+ + CDP-1,2-dioctadecanoylglycerol  (cytosol)
   Genes: EFNBMFFP_01099

108. murein D,D-carboxypeptidase (murein5p4p) (periplasm) (rxn08893_c0), EC 3.4.16.4
   H2O + two linked disacharide pentapeptide and tetrapeptide murein units (uncrosslinked, middle of chain) <-> D-Alanine + two linked disacharide tetrapeptide murein units (uncrosslinked, middle of chain)  (cytosol)
   Genes: EFNBMFFP_00806 or EFNBMFFP_00168

109. murein D,D-carboxypeptidase (murein5px4p) (periplasm) (rxn08890_c0), EC 3.4.16.4
   H2O + two disacharide linked murein units, pentapeptide crosslinked tetrapeptide (A2pm->D-ala) (middle of chain) <-> D-Alanine + two disacharide linked murein units, tetrapeptide corsslinked tetrapeptide (A2pm->D-ala) (middle of chain)  (cytosol)
   Genes: EFNBMFFP_00806 or EFNBMFFP_00168

110. murein D,D-endopeptidase (murein4px4p) (periplasm) (rxn08895_c0)
   H2O + two disacharide linked murein units, tetrapeptide corsslinked tetrapeptide (A2pm->D-ala) (middle of chain) <-> two linked disacharide tetrapeptide murein units (uncrosslinked, middle of chain)  (cytosol)
   Genes: EFNBMFFP_00806 or EFNBMFFP_00168

111. alpha-N-arabinofuranosidase (rxn09988_c0), EC 3.2.1.55
   2 H2O + Arabinan -> 3 L-Arabinose  (cytosol)
   Genes: EFNBMFFP_00965

112. Lysophospholipase L1 (2-acylglycerophosphotidate, n-C14:1) (periplasm) (rxn08798_c0), EC 3.1.1.5
   H2O + 1-tetradec-7-enoyl-sn-glycerol 3-phosphate -> 2 H+ + Glycerol-3-phosphate + tetradecenoate  (cytosol)
   Genes: EFNBMFFP_01356

113. CDP-diacylglycerol synthetase (n-C12:0) (rxn08306_c0), EC 2.7.7.41
   CTP + 1,2-didodecanoyl-sn-glycerol 3-phosphate -> PPi + H+ + CDP-1,2-didodecanoylglycerol  (cytosol)
   Genes: EFNBMFFP_01099

114. aldehyde dehydrogenase (aminoacetaldehyde, NAD) (rxn05735_c0)
   H2O + NAD + Aminoacetaldehyde -> NADH + Glycine + 2 H+  (cytosol)
   Genes: EFNBMFFP_00950

115. aminopeptidase (rxn12643_c0), EC 3.4.13.18
   H2O + Ala-Leu -> L-Alanine + L-Leucine  (cytosol)
   Genes: EFNBMFFP_00969 or EFNBMFFP_01056 or EFNBMFFP_00009 or EFNBMFFP_00969

116. FACOAL170(anteiso) (rxn05251_c0), EC 6.2.1.3
   ATP + CoA + fa12 -> PPi + AMP + fa12coa  (cytosol)
   Genes: EFNBMFFP_01093 or EFNBMFFP_01488 or EFNBMFFP_00638 or EFNBMFFP_00025

117. fatty-acid-CoA thioesterase (tetradecenoate) (rxn08442_c0)
   H2O + Tetradecenoyl-CoA -> CoA + 2 H+ + tetradecenoate  (cytosol)
   Genes: EFNBMFFP_00814

118. polyphosphate kinase (rxn09176_c0), EC 2.7.4.1
   ATP + Phosphate <-> ADP + PPi  (cytosol)
   Genes: EFNBMFFP_01692

119. aldehyde dehydrogenase (glyoxylate, NAD) (rxn05734_c0)
   H2O + NAD + Glyoxalate <-> NADH + 2 H+ + Oxalate  (cytosol)
   Genes: EFNBMFFP_00950

120. Octodecanoyl-ACP:NADP+ oxidoreductase (A-specific) (rxn05463_c0), EC 1.3.1.0
   NADPH + H+ + trans-Octodec-2-enoyl-ACP -> NADP + Octodecanoyl-ACP  (cytosol)
   Genes: EFNBMFFP_01264

121. CDP-diacylglycerol synthetase (n-C16:1) (rxn08310_c0), EC 2.7.7.41
   CTP + 1,2-dihexadec-9-enoyl-sn-glycerol 3-phosphate -> PPi + H+ + CDP-1,2-dihexadec-9-enoylglycerol  (cytosol)
   Genes: EFNBMFFP_01099

122. anteisopentadecanoyl-phosphatidate cytidylyltransferase (rxn10224_c0), EC 2.7.7.41
   CTP + 1,2-dianteisopentadecanoyl-sn-glycerol 3-phosphate -> PPi + H+ + CDP-1,2-dianteisopentadecanoylglycerol  (cytosol)
   Genes: EFNBMFFP_01099

123. Lysophospholipase L2 (2-acylglycerophosphoglycerol, n-C14:1) (rxn08847_c0), EC 3.1.1.5
   H2O + 2-Acyl-sn-glycero-3-phosphoglycerol tetradec-7-enoyl -> H+ + Glycerophosphoglycerol + tetradecenoate  (cytosol)
   Genes: EFNBMFFP_01356

124. NADH:hydrogen-peroxide oxidoreductase (rxn00066_c0), EC 1.11.1.1
   NADH + H2O2 + H+ -> 2 H2O + NAD  (cytosol)
   Genes: EFNBMFFP_01387 or EFNBMFFP_01386

125. 1-Deoxy-D-xylulose kinase (rxn08380_c0), EC 2.7.1.-
   ATP + 1-Deoxy-D-xylulose -> ADP + H+ + 1-deoxy-D-xylulose5-phosphate  (cytosol)
   Genes: EFNBMFFP_00845

126. Maltodextrin glucosidase (dextrin) (rxn09989_c0)
   5 H2O + Dextrin -> 6 D-Glucose  (cytosol)
   Genes: EFNBMFFP_01913 or EFNBMFFP_01824

127. 3-Phospho-D-glyceroyl phosphate phosphohydrolase (rxn01103_c0), EC 3.6.1.7
   H2O + 1,3-Bisphospho-D-glycerate -> Phosphate + H+ + 3-Phosphoglycerate  (cytosol)
   Genes: EFNBMFFP_00598

128. myristoyl-CoA hydrolase (rxn08441_c0), EC 3.1.2.2
   H2O + Myristoyl-CoA -> CoA + H+ + Myristic acid  (cytosol)
   Genes: EFNBMFFP_00814

129. 1-octadec-7-enoyl-sn-glycerol 3-phosphate O-acyltransferase (n-C18:1) (rxn08089_c0), EC 2.3.1.51
   H+ + Octadecenoyl-ACP + 1-octadec-11-enoyl-sn-glycerol 3-phosphate -> ACP + 1,2-dioctadec-11-enoyl-sn-glycerol 3-phosphate  (cytosol)
   Genes: EFNBMFFP_00458

130. CDP-diacylglycerol synthetase (n-C18:1) (rxn08312_c0), EC 2.7.7.41
   CTP + 1,2-dioctadec-11-enoyl-sn-glycerol 3-phosphate -> PPi + H+ + CDP-1,2-dioctadec-11-enoylglycerol  (cytosol)
   Genes: EFNBMFFP_01099

131. anteisoheptadecanoyl-phosphatidate cytidylyltransferase (rxn10221_c0), EC 2.7.7.41
   CTP + 1,2-dianteisoheptadecanoyl-sn-glycerol 3-phosphate -> PPi + H+ + CDP-1,2-dianteisoheptadecanoylglycerol  (cytosol)
   Genes: EFNBMFFP_01099

132. 3-Oxooctodecanoyl-ACP:malonyl-[acyl-carrier-protein] C-acyltransferase (decarboxylating) (rxn05460_c0), EC 2.3.1.0
   hexadecanoyl-acp + Malonyl-acyl-carrierprotein- -> CO2 + ACP + 3-Oxooctodecanoyl-ACP  (cytosol)
   Genes: EFNBMFFP_01264

133. 3-Hydroxyoctodecanoyl-ACP:NADP+ oxidoreductase (rxn05461_c0), EC 1.1.1.0
   NADPH + H+ + 3-Oxooctodecanoyl-ACP <-> NADP + 3-Hydroxyoctodecanoyl-ACP  (cytosol)
   Genes: EFNBMFFP_01264

134. L-Lactate dehydrogenase (menaquinone) (rxn08793_c0), EC 1.1.2.3
   L-Lactate + Menaquinone 8 -> Pyruvate + Menaquinol 8  (cytosol)
   Genes: EFNBMFFP_01127 or EFNBMFFP_00584

135. Lysophospholipase L2 (2-acylglycerophosphoethanolamine, n-C14:1) (rxn08840_c0), EC 3.1.1.5
   H2O + 2-Acyl-sn-glycero-3-phosphoethanolamine tetradec-7-enoyl -> H+ + Glycerophosphoethanolamine + tetradecenoate  (cytosol)
   Genes: EFNBMFFP_01356

136. FACOAL140(ISO) (rxn05247_c0), EC 6.2.1.3
   ATP + CoA + fa1 -> PPi + AMP + fa1coa  (cytosol)
   Genes: EFNBMFFP_01093 or EFNBMFFP_01488 or EFNBMFFP_00638 or EFNBMFFP_00025

137. CDP-diacylglycerol synthetase (n-C16:0) (rxn08309_c0), EC 2.7.7.41
   CTP + 1,2-dihexadecanoyl-sn-glycerol 3-phosphate -> PPi + H+ + CDP-1,2-dihexadecanoylglycerol  (cytosol)
   Genes: EFNBMFFP_01099

138. FACOAL170(ISO) (rxn05252_c0), EC 6.2.1.3
   ATP + CoA + fa11 -> PPi + AMP + fa11coa  (cytosol)
   Genes: EFNBMFFP_01093 or EFNBMFFP_01488 or EFNBMFFP_00638 or EFNBMFFP_00025

139. Lysophospholipase L1 (2-acylglycerophosphoethanolamine, n-C18:0) (periplasm) (rxn08808_c0), EC 3.1.1.5
   H2O + H+ + L-2-Lysophosphatidylethanolamine -> Glycerophosphoethanolamine + ocdca  (cytosol)
   Genes: EFNBMFFP_01356

140. FACOAL150(ISO) (rxn05249_c0), EC 6.2.1.3
   ATP + CoA + fa3 -> PPi + AMP + fa3coa  (cytosol)
   Genes: EFNBMFFP_01093 or EFNBMFFP_01488 or EFNBMFFP_00638 or EFNBMFFP_00025

141. isopentadecanoyl-phosphatidate cytidylyltransferase (rxn10223_c0), EC 2.7.7.41
   CTP + 1,2-diisopentadecanoyl-sn-glycerol 3-phosphate -> PPi + H+ + CDP-1,2-diisopentadecanoylglycerol  (cytosol)
   Genes: EFNBMFFP_01099

142. 3-Hydroxy-2-methylpropanoate:NAD+ oxidoreductase (rxn01480_c0), EC 1.1.1.31
   NAD + 3-Hydroxyisobutyrate <-> NADH + H+ + 3-Oxo-2-methylpropanoate  (cytosol)
   Genes: EFNBMFFP_00159

143. Dihydrolipoamide:NAD+ oxidoreductase (rxn01241_c0), EC 1.8.1.4
   NAD + Dihydrolipoamide <-> NADH + H+ + Lipoamide  (cytosol)
   Genes: EFNBMFFP_00893 or EFNBMFFP_00749

144. Lysophospholipase L2 (2-acylglycerophosphotidate, n-C14:1) (rxn08819_c0), EC 3.1.1.5
   H2O + 2-tetradec-7-enoyl-sn-glycerol 3-phosphate -> 2 H+ + Glycerol-3-phosphate + tetradecenoate  (cytosol)
   Genes: EFNBMFFP_01356

145. murein D,D-endopeptidase (murein4px4px4p) (periplasm) (rxn08898_c0)
   H2O + three disacharide linked murein units (tetrapeptide crosslinked tetrapeptide (A2pm->D-ala) & tetrapeptide corsslinked tetrapeptide (A2pm->D-ala)) (middle of chain) <-> three disacharide linked murein units (tetrapeptide crosslinked tetrapeptide (A2pm->D-ala), one uncrosslinked tetrapaptide) (middle of chain)  (cytosol)
   Genes: EFNBMFFP_00806 or EFNBMFFP_00168

146. Undecaprenyl-diphospho-N-acetylmuramoyl-(N-acetylglucosamine)- (rxn03409_c0), EC 6.3.1.2
   ATP + NH3 + Undecaprenyl-diphospho-N-acetylmuramoyl--N-acetylglucosamine-L-ala-D-glu-meso-2-6-diaminopimeloyl-D-ala-D-ala -> ADP + Phosphate + H+ + Undecaprenyl-diphospho-N-acetylmuramoyl-(N-acetylglucosamine)-L-alanyl-D-glutaminyl-meso-2,6-diaminopimeloyl-D-alanyl-D-alanine  (cytosol)
   Genes: EFNBMFFP_00590 or EFNBMFFP_00895

147. Ferredoxin:NADP+ oxidoreductase (rxn05937_c0), EC 1.18.1.2
   NADP + H+ + Reducedferredoxin <-> NADPH + Oxidizedferredoxin  (cytosol)
   Genes: EFNBMFFP_01778

148. 4-amino-2-methyl-5-phosphomethylpyrimidine synthetase (rxn08131_c0)
   H2O + NAD + AIR <-> NADH + 2 Formate + 4 H+ + 4-Amino-5-phosphomethyl-2-methylpyrimidine  (cytosol)
   Genes: EFNBMFFP_00221

149. isoheptadecanoyl-phosphatidate cytidylyltransferase (rxn10220_c0), EC 2.7.7.41
   CTP + 1,2-diisoheptadecanoyl-sn-glycerol 3-phosphate -> PPi + H+ + CDP-1,2-diisoheptadecanoylglycerol  (cytosol)
   Genes: EFNBMFFP_01099

150. polyphosphate kinase (rxn00104_c0), EC 2.7.4.1
   ATP + PPi + H+ <-> ADP + Triphosphate  (cytosol)
   Genes: EFNBMFFP_01692

151. adenylate kinase (Inorganic triphosphate) (rxn10052_c0)
   AMP + Triphosphate <-> ADP + PPi  (cytosol)
   Genes: EFNBMFFP_02105

152. Nucleoside triphosphate pyrophosphorylase (dttp) (rxn09014_c0), EC 3.6.1.-
   H2O + TTP -> PPi + 2 H+ + dTMP  (cytosol)
   Genes: EFNBMFFP_00631

153. (S)-2-Aceto-2-hydroxybutanoate pyruvate-lyase (carboxylating) (rxn03194_c0), EC 2.2.1.6
   2-Oxobutyrate + 2-Hydroxyethyl-ThPP <-> TPP + 2-Aceto-2-hydroxybutanoate  (cytosol)
   Genes: EFNBMFFP_01453 and EFNBMFFP_01454

154. rxn04132 (rxn04132_c0)
   H2O + 5-Hydroxyisourate -> CO2 + H+ + (R)-Allantoin  (cytosol)

155. rxn04133 (rxn04133_c0)
   H2O + 5-Hydroxyisourate -> CO2 + H+ + Allantoin  (cytosol)

156. RXN-13329 (rxn23589_c0)
   NH3 + Glyoxalate -> H2O + Iminoglycine  (cytosol)

157. enterobactin Fe(III) binding (spontaneous) (rxn08502_e0)
   Enterobactin + fe3 -> Fe-enterochlin  (extracellular)

158. DNA synthesis (rxn05294_c0)
   0.516638 dATP + 0.516638 dGTP + 0.516638 dCTP + 0.516638 TTP -> DNA + 2.06655 PPi  (cytosol)
   Genes: EFNBMFFP_00177 or (EFNBMFFP_00291 and EFNBMFFP_01412 and (EFNBMFFP_00006 or EFNBMFFP_00354) and EFNBMFFP_00235 and EFNBMFFP_00513 and EFNBMFFP_01407 and EFNBMFFP_00073 and EFNBMFFP_00430 and EFNBMFFP_01406 and EFNBMFFP_00514 and EFNBMFFP_01410 and EFNBMFFP_00532 and EFNBMFFP_00293 and EFNBMFFP_00277) or EFNBMFFP_00975

159. mRNA synthesis (rxn05295_c0)
   0.524959 ATP + 0.647183 GTP + 0.398729 CTP + 0.430787 UTP -> mRNA + 2.00166 PPi  (cytosol)
   Genes: (EFNBMFFP_01040 or EFNBMFFP_01041) and EFNBMFFP_01455 and EFNBMFFP_00454 and EFNBMFFP_02100 and (EFNBMFFP_01040 or EFNBMFFP_01041) and EFNBMFFP_00738

160. biotin-carboxyl-carrier-protein:carbon-dioxide ligase (ADP-forming) (rxn06672_c0), EC 6.3.4.14
   ATP + H2CO3 + Holo-[carboxylase] -> ADP + Phosphate + H+ + Carboxybiotin-carboxyl-carrier protein  (cytosol)
   Genes: EFNBMFFP_01262 and EFNBMFFP_01262

161. Acetyl-CoA:carbon-dioxide ligase (ADP-forming) (rxn06673_c0), EC 6.4.1.2
   Acetyl-CoA + Carboxybiotin-carboxyl-carrier protein -> Malonyl-CoA + Holo-[carboxylase]  (cytosol)
   Genes: EFNBMFFP_01263 and EFNBMFFP_01263

162. peptide-methionine:thioredoxin-disulfide S-oxidoreductase (rxn07438_c0), EC 1.8.4.12
   H2O + trdox + Peptide-L-methionine <-> trdrd + Peptide-L-methionine (R)-S-oxide  (cytosol)
   Genes: EFNBMFFP_01347

163. hydrogen peroxide reductase (thioredoxin) (rxn09296_c0), EC 1.11.1.-
   H2O2 + trdrd -> 2 H2O + trdox  (cytosol)
   Genes: EFNBMFFP_00602

Genes: EFNBMFFP_01093, EFNBMFFP_01488, EFNBMFFP_00638, EFNBMFFP_00025, EFNBMFFP_00256, EFNBMFFP_01790, EFNBMFFP_00969, EFNBMFFP_01056, EFNBMFFP_00009, EFNBMFFP_00533, EFNBMFFP_01356, EFNBMFFP_00474, EFNBMFFP_00458, EFNBMFFP_01099, EFNBMFFP_00056, EFNBMFFP_01494, EFNBMFFP_01591, EFNBMFFP_01933, EFNBMFFP_01589, EFNBMFFP_00806, EFNBMFFP_00168, EFNBMFFP_01945, EFNBMFFP_01732, EFNBMFFP_01371, EFNBMFFP_01698, EFNBMFFP_01262, EFNBMFFP_01687, EFNBMFFP_01605, EFNBMFFP_01658, EFNBMFFP_01264, EFNBMFFP_01127, EFNBMFFP_00584, EFNBMFFP_00590, EFNBMFFP_00895, EFNBMFFP_01263, EFNBMFFP_00176, EFNBMFFP_01913, EFNBMFFP_01824, EFNBMFFP_00965, EFNBMFFP_00950, EFNBMFFP_00814, EFNBMFFP_01692, EFNBMFFP_01387, EFNBMFFP_01386, EFNBMFFP_00845, EFNBMFFP_00598, EFNBMFFP_00164, EFNBMFFP_00832, EFNBMFFP_01347, EFNBMFFP_01474, EFNBMFFP_00159, EFNBMFFP_00893, EFNBMFFP_00749, EFNBMFFP_00288, EFNBMFFP_02105, EFNBMFFP_00602, EFNBMFFP_01684, EFNBMFFP_01778, EFNBMFFP_00221, EFNBMFFP_00167, EFNBMFFP_00631, EFNBMFFP_01453, EFNBMFFP_01454, EFNBMFFP_00251, EFNBMFFP_01308, EFNBMFFP_00177, EFNBMFFP_00291, EFNBMFFP_01412, EFNBMFFP_00006, EFNBMFFP_00354, EFNBMFFP_00235, EFNBMFFP_00513, EFNBMFFP_01407, EFNBMFFP_00073, EFNBMFFP_00430, EFNBMFFP_01406, EFNBMFFP_00514, EFNBMFFP_01410, EFNBMFFP_00532, EFNBMFFP_00293, EFNBMFFP_00277, EFNBMFFP_00975, EFNBMFFP_00114, EFNBMFFP_00776, EFNBMFFP_01206, EFNBMFFP_00355, EFNBMFFP_01448, EFNBMFFP_01281, EFNBMFFP_01326, EFNBMFFP_01669, EFNBMFFP_01341, EFNBMFFP_01339, EFNBMFFP_01095, EFNBMFFP_01336, EFNBMFFP_00518, EFNBMFFP_01145, EFNBMFFP_02102, EFNBMFFP_01310, EFNBMFFP_00115, EFNBMFFP_01330, EFNBMFFP_01456, EFNBMFFP_00519, EFNBMFFP_01327, EFNBMFFP_01322, EFNBMFFP_00367, EFNBMFFP_01309, EFNBMFFP_01323, EFNBMFFP_00376, EFNBMFFP_00867, EFNBMFFP_01680, EFNBMFFP_01333, EFNBMFFP_00368, EFNBMFFP_01413, EFNBMFFP_00356, EFNBMFFP_01374, EFNBMFFP_01325, EFNBMFFP_00366, EFNBMFFP_01335, EFNBMFFP_00058, EFNBMFFP_01342, EFNBMFFP_01475, EFNBMFFP_01324, EFNBMFFP_00434, EFNBMFFP_01296, EFNBMFFP_00663, EFNBMFFP_01329, EFNBMFFP_00071, EFNBMFFP_00629, EFNBMFFP_01332, EFNBMFFP_01444, EFNBMFFP_01661, EFNBMFFP_01338, EFNBMFFP_01337, EFNBMFFP_00353, EFNBMFFP_02103, EFNBMFFP_00923, EFNBMFFP_00884, EFNBMFFP_01277, EFNBMFFP_01340, EFNBMFFP_02099, EFNBMFFP_00668, EFNBMFFP_00305, EFNBMFFP_00848, EFNBMFFP_01973, EFNBMFFP_00924, EFNBMFFP_00885, EFNBMFFP_02101, EFNBMFFP_01328, EFNBMFFP_00757, EFNBMFFP_01331, EFNBMFFP_01670, EFNBMFFP_01334, EFNBMFFP_01282, EFNBMFFP_00633, EFNBMFFP_00807, EFNBMFFP_01662, EFNBMFFP_01040, EFNBMFFP_01041, EFNBMFFP_01455, EFNBMFFP_00454, EFNBMFFP_02100, EFNBMFFP_00738